# Metabolic pathways - Macrotis lagotis (bilby) (part 2 of 12)
KEGG pathway mlao01100
Organism: Macrotis lagotis (bilby) (Eukaryotes > Animals > Mammals > other Metatheria)
Projected from a reference pathway through KEGG orthologs, so not all of it need apply to this organism.
Only part of this genome's gene assignments is listed here.

## Citrate cycle (TCA cycle, Krebs cycle) (module M00009, complete in this genome)
8. Succinate <=> Fumarate. Quinone + Succinate <=> Hydroquinone + Fumarate (R02164, EC 1.3.5.1). Catalysed by succinate dehydrogenase (ubiquinone) flavoprotein subunit: SDHA (141501931); succinate dehydrogenase (ubiquinone) iron-sulfur subunit: SDHB (141509080); succinate dehydrogenase (ubiquinone) cytochrome b560 subunit: SDHC (141488241); succinate dehydrogenase (ubiquinone) membrane anchor subunit: SDHD (141508247).
9. Fumarate <=> (S)-Malate. (S)-Malate <=> Fumarate + H2O (R01082, EC 4.2.1.2). Catalysed by fumarate hydratase, class II: FH (141513257).
10. (S)-Malate <=> Oxaloacetate. (S)-Malate + NAD+ <=> Oxaloacetate + NADH + H+ (R00342, EC 1.1.1.37). Catalysed by malate dehydrogenase: MDH1 (141502419); malate dehydrogenase: MDH2 (141488951).

## Pentose phosphate pathway (Pentose phosphate cycle) (module M00004, complete in this genome)
1. beta-D-Glucose 6-phosphate <=> D-Glucono-1,5-lactone 6-phosphate. beta-D-Glucose 6-phosphate + NADP+ <=> D-Glucono-1,5-lactone 6-phosphate + NADPH + H+ (R02736, EC 1.1.1.363, 1.1.1.49). Catalysed by glucose-6-phosphate 1-dehydrogenase: G6PD (141497058); hexose-6-phosphate dehydrogenase: H6PD (141509186). Alternatively: beta-D-Glucose 6-phosphate + NAD+ <=> D-Glucono-1,5-lactone 6-phosphate + NADH + H+ (R10907, EC 1.1.1.363). Catalysed by glucose-6-phosphate 1-dehydrogenase: G6PD.
2. D-Glucono-1,5-lactone 6-phosphate <=> 6-Phospho-D-gluconate. D-Glucono-1,5-lactone 6-phosphate + H2O <=> 6-Phospho-D-gluconate (R02035, EC 3.1.1.31). Catalysed by 6-phosphogluconolactonase: PGLS (141500244); hexose-6-phosphate dehydrogenase: H6PD.
3. 6-Phospho-D-gluconate <=> D-Ribulose 5-phosphate. 6-Phospho-D-gluconate + NADP+ <=> D-Ribulose 5-phosphate + CO2 + NADPH + H+ (R01528, EC 1.1.1.44). Catalysed by 6-phosphogluconate dehydrogenase: PGD (141509166). Alternatively: 6-Phospho-D-gluconate + NAD+ <=> D-Ribulose 5-phosphate + CO2 + NADH + H+ (R10221, EC 1.1.1.343). Catalysed by 6-phosphogluconate dehydrogenase: PGD.
4. D-Ribulose 5-phosphate <=> D-Xylulose 5-phosphate (R01529, EC 5.1.3.1). Catalysed by ribulose-phosphate 3-epimerase: RPE (141490992).
5. From the product of step 3: D-Ribulose 5-phosphate <=> D-Ribose 5-phosphate. D-Ribose 5-phosphate <=> D-Ribulose 5-phosphate (R01056, EC 5.3.1.6). Catalysed by ribose 5-phosphate isomerase A: RPIA (141495651).
6. D-Ribose 5-phosphate + D-Xylulose 5-phosphate <=> Sedoheptulose 7-phosphate + D-Glyceraldehyde 3-phosphate. Sedoheptulose 7-phosphate + D-Glyceraldehyde 3-phosphate <=> D-Ribose 5-phosphate + D-Xylulose 5-phosphate (R01641, EC 2.2.1.1). Catalysed by transketolase: 141489756, TKT (141496632), TKTL1 (141503451).
7. Sedoheptulose 7-phosphate + D-Glyceraldehyde 3-phosphate <=> D-Erythrose 4-phosphate + D-Fructose 6-phosphate (R08575, EC 2.2.1.2). Catalysed by transaldolase: TALDO1 (141518582).
8. D-Erythrose 4-phosphate + D-Xylulose 5-phosphate <=> D-Fructose 6-phosphate + D-Glyceraldehyde 3-phosphate. D-Fructose 6-phosphate + D-Glyceraldehyde 3-phosphate <=> D-Erythrose 4-phosphate + D-Xylulose 5-phosphate (R01067, EC 2.2.1.1). Catalysed by transketolase: 141489756, TKT, TKTL1.
9. D-Fructose 6-phosphate <=> alpha-D-Glucose 6-phosphate. alpha-D-Glucose 6-phosphate <=> D-Fructose 6-phosphate (R13199, EC 5.3.1.9). Catalysed by glucose-6-phosphate isomerase: GPI (141505575).
10. alpha-D-Glucose 6-phosphate <=> beta-D-Glucose 6-phosphate (R02739, EC 5.3.1.9). Catalysed by glucose-6-phosphate isomerase: GPI.

## Glycolysis (Embden-Meyerhof pathway), glucose => pyruvate (module M00001, complete in this genome)
1. alpha-D-Glucose <=> alpha-D-Glucose 6-phosphate. ATP + alpha-D-Glucose <=> ADP + alpha-D-Glucose 6-phosphate (R01786, EC 2.7.1.1, 2.7.1.2). Catalysed by hexokinase: HK2 (141503241), HKDC1 (141520682), HK1 (141520683); glucokinase: GCK (141515594). Alternatively: alpha-D-Glucose + ADP <=> alpha-D-Glucose 6-phosphate + AMP (R09085, EC 2.7.1.147). Catalysed by ADP-dependent glucokinase: ADPGK (141520809).
2. alpha-D-Glucose 6-phosphate <=> D-Fructose 6-phosphate. Reaction R13199 (GPI), as in step 9 of module M00004.
3. D-Fructose 6-phosphate <=> D-Fructose 1,6-bisphosphate. ATP + D-Fructose 6-phosphate <=> ADP + D-Fructose 1,6-bisphosphate (R00756, EC 2.7.1.11). Catalysed by 6-phosphofructokinase 1: PFKL (141489188), PFKP (141492654), PFKM (141514672).
4. D-Fructose 1,6-bisphosphate <=> Glycerone phosphate + D-Glyceraldehyde 3-phosphate (R01068, EC 4.1.2.13). Catalysed by fructose-bisphosphate aldolase, class I: ALDOC (141490148), ALDOA (141495699), ALDOB (141495833), 141511115.
5. Glycerone phosphate <=> D-Glyceraldehyde 3-phosphate. D-Glyceraldehyde 3-phosphate <=> Glycerone phosphate (R01015, EC 5.3.1.1). Catalysed by triosephosphate isomerase (TIM): TPI1 (141493319).
6. D-Glyceraldehyde 3-phosphate <=> 3-Phospho-D-glyceroyl phosphate. D-Glyceraldehyde 3-phosphate + Orthophosphate + NAD+ <=> 3-Phospho-D-glyceroyl phosphate + NADH + H+ (R01061, EC 1.2.1.12). Catalysed by glyceraldehyde 3-phosphate dehydrogenase (phosphorylating): 141489880, 141514165, 141516541; glyceraldehyde-3-phosphate dehydrogenase (phosphorylating), spermatogenic: GAPDHS (141509386).
7. 3-Phospho-D-glyceroyl phosphate <=> 3-Phospho-D-glycerate. ATP + 3-Phospho-D-glycerate <=> ADP + 3-Phospho-D-glyceroyl phosphate (R01512, EC 2.7.2.3). Catalysed by phosphoglycerate kinase: PGK1 (141502816).
8. 3-Phospho-D-glycerate <=> 2-Phospho-D-glycerate. 2-Phospho-D-glycerate <=> 3-Phospho-D-glycerate (R01518, EC 5.4.2.11). Catalysed by 2,3-bisphosphoglycerate-dependent phosphoglycerate mutase: PGAM2 (141496230), PGAM1 (141521087); bisphosphoglycerate/phosphoglycerate mutase: BPGM (141492915).
9. 2-Phospho-D-glycerate <=> Phosphoenolpyruvate. 2-Phospho-D-glycerate <=> Phosphoenolpyruvate + H2O (R00658, EC 4.2.1.11). Catalysed by enolase 1/2/3: 141509196, ENO3 (141514508); enolase 4: ENO4 (141521237).
10. Phosphoenolpyruvate <=> Pyruvate. ATP + Pyruvate <=> ADP + Phosphoenolpyruvate (R00200, EC 2.7.1.40). Catalysed by pyruvate kinase: PKM (141520997); pyruvate kinase isozymes R/L: PKLR (141513467).

## De novo purine biosynthesis, PRPP + glutamine => IMP (module M00048, complete in this genome)
1. 5-Phospho-alpha-D-ribose 1-diphosphate + L-Glutamine <=> 5-Phosphoribosylamine. 5-Phosphoribosylamine + Diphosphate + L-Glutamate <=> L-Glutamine + 5-Phospho-alpha-D-ribose 1-diphosphate + H2O (R01072, EC 2.4.2.14). Catalysed by amidophosphoribosyltransferase: PPAT (141517908).
2. 5-Phosphoribosylamine <=> 5'-Phosphoribosylglycinamide. ATP + 5-Phosphoribosylamine + Glycine <=> ADP + Orthophosphate + 5'-Phosphoribosylglycinamide (R04144, EC 6.3.4.13). Catalysed by phosphoribosylamine--glycine ligase / phosphoribosylglycinamide formyltransferase / phosphoribosylformylglycinamidine cyclo-ligase: GART (141506885).
3. 5'-Phosphoribosylglycinamide <=> 5'-Phosphoribosyl-N-formylglycinamide. 10-Formyltetrahydrofolate + 5'-Phosphoribosylglycinamide <=> Tetrahydrofolate + 5'-Phosphoribosyl-N-formylglycinamide (R04325, EC 2.1.2.2). Catalysed by phosphoribosylamine--glycine ligase / phosphoribosylglycinamide formyltransferase / phosphoribosylformylglycinamidine cyclo-ligase: GART.
4. 5'-Phosphoribosyl-N-formylglycinamide <=> 2-(Formamido)-N1-(5'-phosphoribosyl)acetamidine. ATP + 5'-Phosphoribosyl-N-formylglycinamide + L-Glutamine + H2O <=> ADP + Orthophosphate + 2-(Formamido)-N1-(5'-phosphoribosyl)acetamidine + L-Glutamate (R04463, EC 6.3.5.3). Catalysed by phosphoribosylformylglycinamidine synthase: PFAS (141514610).
5. 2-(Formamido)-N1-(5'-phosphoribosyl)acetamidine <=> Aminoimidazole ribotide. ATP + 2-(Formamido)-N1-(5'-phosphoribosyl)acetamidine <=> ADP + Orthophosphate + Aminoimidazole ribotide (R04208, EC 6.3.3.1). Catalysed by phosphoribosylamine--glycine ligase / phosphoribosylglycinamide formyltransferase / phosphoribosylformylglycinamidine cyclo-ligase: GART.
6. Aminoimidazole ribotide <=> 5-Carboxyamino-1-(5-phospho-D-ribosyl)imidazole. Reaction R07404.
7. 5-Carboxyamino-1-(5-phospho-D-ribosyl)imidazole <=> 1-(5-Phospho-D-ribosyl)-5-amino-4-imidazolecarboxylate. Reaction R07405.
Alternative to steps 6-7: Aminoimidazole ribotide <=> 1-(5-Phospho-D-ribosyl)-5-amino-4-imidazolecarboxylate. 1-(5-Phospho-D-ribosyl)-5-amino-4-imidazolecarboxylate <=> Aminoimidazole ribotide + CO2 (R04209, EC 4.1.1.21). Catalysed by phosphoribosylaminoimidazole carboxylase / phosphoribosylaminoimidazole-succinocarboxamide synthase: 141517909.
8. 1-(5-Phospho-D-ribosyl)-5-amino-4-imidazolecarboxylate <=> 1-(5'-Phosphoribosyl)-5-amino-4-(N-succinocarboxamide)-imidazole. ATP + 1-(5-Phospho-D-ribosyl)-5-amino-4-imidazolecarboxylate + L-Aspartate <=> ADP + Orthophosphate + 1-(5'-Phosphoribosyl)-5-amino-4-(N-succinocarboxamide)-imidazole (R04591, EC 6.3.2.6). Catalysed by phosphoribosylaminoimidazole carboxylase / phosphoribosylaminoimidazole-succinocarboxamide synthase: 141517909.
9. 1-(5'-Phosphoribosyl)-5-amino-4-(N-succinocarboxamide)-imidazole <=> 1-(5'-Phosphoribosyl)-5-amino-4-imidazolecarboxamide. 1-(5'-Phosphoribosyl)-5-amino-4-(N-succinocarboxamide)-imidazole <=> Fumarate + 1-(5'-Phosphoribosyl)-5-amino-4-imidazolecarboxamide (R04559, EC 4.3.2.2). Catalysed by adenylosuccinate lyase: ADSL (141515435).
10. 1-(5'-Phosphoribosyl)-5-amino-4-imidazolecarboxamide <=> 1-(5'-Phosphoribosyl)-5-formamido-4-imidazolecarboxamide. 10-Formyltetrahydrofolate + 1-(5'-Phosphoribosyl)-5-amino-4-imidazolecarboxamide <=> Tetrahydrofolate + 1-(5'-Phosphoribosyl)-5-formamido-4-imidazolecarboxamide (R04560, EC 2.1.2.3). Catalysed by phosphoribosylaminoimidazolecarboxamide formyltransferase / IMP cyclohydrolase: ATIC (141490974).
11. 1-(5'-Phosphoribosyl)-5-formamido-4-imidazolecarboxamide <=> IMP. IMP + H2O <=> 1-(5'-Phosphoribosyl)-5-formamido-4-imidazolecarboxamide (R01127, EC 3.5.4.10). Catalysed by phosphoribosylaminoimidazolecarboxamide formyltransferase / IMP cyclohydrolase: ATIC.

## Lysine degradation, lysine => saccharopine => acetoacetyl-CoA (module M00032, complete in this genome)
1. L-Lysine <=> N6-(L-1,3-Dicarboxypropyl)-L-lysine. N6-(L-1,3-Dicarboxypropyl)-L-lysine + NADP+ + H2O <=> L-Lysine + 2-Oxoglutarate + NADPH + H+ (R00716, EC 1.5.1.8). Catalysed by alpha-aminoadipic semialdehyde synthase: AASS (141493004).
2. N6-(L-1,3-Dicarboxypropyl)-L-lysine <=> L-2-Aminoadipate 6-semialdehyde. N6-(L-1,3-Dicarboxypropyl)-L-lysine + NAD+ + H2O <=> L-Glutamate + L-2-Aminoadipate 6-semialdehyde + NADH + H+ (R02313, EC 1.5.1.9). Catalysed by alpha-aminoadipic semialdehyde synthase: AASS.
3. L-2-Aminoadipate 6-semialdehyde <=> L-2-Aminoadipate. L-2-Aminoadipate 6-semialdehyde + NAD+ + H2O <=> L-2-Aminoadipate + NADH + H+ (R03102, EC 1.2.1.31). Catalysed by aldehyde dehydrogenase family 7 member A1: ALDH7A1 (141502442). Alternatively: L-2-Aminoadipate 6-semialdehyde + NADP+ + H2O <=> L-2-Aminoadipate + NADPH + H+ (R03103, EC 1.2.1.31). Catalysed by aldehyde dehydrogenase family 7 member A1: ALDH7A1.
4. L-2-Aminoadipate <=> 2-Oxoadipate. L-2-Aminoadipate + 2-Oxoglutarate <=> 2-Oxoadipate + L-Glutamate (R01939, EC 2.6.1.39). Catalysed by kynurenine/2-aminoadipate aminotransferase: AADAT (141517692).
5. 2-Oxoadipate + Enzyme N6-(lipoyl)lysine => [Dihydrolipoyllysine-residue succinyltransferase] S-glutaryldihydrolipoyllysine. 2-Oxoadipate + Enzyme N6-(lipoyl)lysine <=> [Dihydrolipoyllysine-residue succinyltransferase] S-glutaryldihydrolipoyllysine + CO2 (R01940, EC 1.2.4.-). Catalysed by 2-oxoadipate dehydrogenase E1 component: DHTKD1 (141493172). Alternatively: 2-Oxoadipate + Thiamin diphosphate <=> 4-Carboxy-1-hydroxybutyryl-ThPP + CO2 (R13166, EC 1.2.4.-). Catalysed by 2-oxoadipate dehydrogenase E1 component: DHTKD1. Then: 4-Carboxy-1-hydroxybutyryl-ThPP + Enzyme N6-(lipoyl)lysine <=> [Dihydrolipoyllysine-residue succinyltransferase] S-glutaryldihydrolipoyllysine + Thiamin diphosphate (R13167, EC 1.2.4.-). Catalysed by 2-oxoadipate dehydrogenase E1 component: DHTKD1.
6. [Dihydrolipoyllysine-residue succinyltransferase] S-glutaryldihydrolipoyllysine => Glutaryl-CoA. Glutaryl-CoA + Enzyme N6-(dihydrolipoyl)lysine <=> CoA + [Dihydrolipoyllysine-residue succinyltransferase] S-glutaryldihydrolipoyllysine (R02571, EC 2.3.1.61). Catalysed by 2-oxoglutarate dehydrogenase E2 component (dihydrolipoamide succinyltransferase): DLST.
Alternative to steps 5-6: 2-Oxoadipate <=> Glutaryl-CoA. 2-Oxoadipate + CoA + NAD+ <=> Glutaryl-CoA + CO2 + NADH + H+ (R01933, EC 1.2.1.-). Catalysed by dihydrolipoyl dehydrogenase: DLD; 2-oxoglutarate dehydrogenase E2 component (dihydrolipoamide succinyltransferase): DLST; 2-oxoadipate dehydrogenase E1 component: DHTKD1.
7. New starting compound: Enzyme N6-(dihydrolipoyl)lysine <=> Enzyme N6-(lipoyl)lysine. Reaction R07618 (DLD), as in step 6 of module M00009.
8. From the product of step 6: Glutaryl-CoA <=> Crotonoyl-CoA. Glutaryl-CoA + Electron-transferring flavoprotein <=> Crotonoyl-CoA + Reduced electron-transferring flavoprotein + CO2 (R02488, EC 1.3.8.6). Catalysed by glutaryl-CoA dehydrogenase: 141495571, GCDH (141500386).
9. Crotonoyl-CoA <=> (S)-3-Hydroxybutanoyl-CoA. Reaction R03026 (ECHS1, EHHADH, HADHA), as in step 26 of module M00087.
10. (S)-3-Hydroxybutanoyl-CoA <=> Acetoacetyl-CoA. Reaction R01975 (HADH, EHHADH), as in step 27 of module M00087.

## Methionine salvage pathway (module M00034, complete in this genome)
1. L-Methionine <=> S-Adenosyl-L-methionine. Orthophosphate + Diphosphate + S-Adenosyl-L-methionine <=> ATP + L-Methionine + H2O (R00177, EC 2.5.1.6). Catalysed by S-adenosylmethionine synthetase: MAT2A (141495294), MAT2B (141506059), MAT1A (141520981).
2. S-Adenosyl-L-methionine <=> S-Adenosylmethioninamine. S-Adenosyl-L-methionine + H+ <=> S-Adenosylmethioninamine + CO2 (R00178, EC 4.1.1.50). Catalysed by S-adenosylmethionine decarboxylase: AMD1 (141487810).
3. S-Adenosylmethioninamine <=> 5'-Methylthioadenosine. S-Adenosylmethioninamine + Putrescine <=> 5'-Methylthioadenosine + Spermidine (R01920, EC 2.5.1.16). Catalysed by spermidine synthase: SRM (141509156).
4. 5'-Methylthioadenosine <=> 5-Methylthio-D-ribose. Reaction R01401.
5. 5-Methylthio-D-ribose <=> S-Methyl-5-thio-D-ribose 1-phosphate. Reaction R04143.
Alternative to steps 4-5: 5'-Methylthioadenosine <=> S-Methyl-5-thio-D-ribose 1-phosphate. 5'-Methylthioadenosine + Orthophosphate <=> Adenine + S-Methyl-5-thio-D-ribose 1-phosphate (R01402, EC 2.4.2.28). Catalysed by 5'-methylthioadenosine phosphorylase: MTAP (141502629).
6. S-Methyl-5-thio-D-ribose 1-phosphate <=> S-Methyl-5-thio-D-ribulose 1-phosphate (R04420, EC 5.3.1.23). Catalysed by methylthioribose-1-phosphate isomerase: MRI1 (141500413).
7. S-Methyl-5-thio-D-ribulose 1-phosphate <=> 2,3-Diketo-5-methylthiopentyl-1-phosphate. S-Methyl-5-thio-D-ribulose 1-phosphate <=> 2,3-Diketo-5-methylthiopentyl-1-phosphate + H2O (R07392, EC 4.2.1.109). Catalysed by methylthioribulose-1-phosphate dehydratase: APIP (141518455).
8. 2,3-Diketo-5-methylthiopentyl-1-phosphate <=> 2-Hydroxy-3-keto-5-methylthiopentenyl-1-phosphate. Reaction R07393.
9. 2-Hydroxy-3-keto-5-methylthiopentenyl-1-phosphate <=> 1,2-Dihydroxy-5-(methylthio)pent-1-en-3-one. Reaction R07394.
Alternative to steps 8-9: 2,3-Diketo-5-methylthiopentyl-1-phosphate <=> 1,2-Dihydroxy-5-(methylthio)pent-1-en-3-one. 2,3-Diketo-5-methylthiopentyl-1-phosphate + H2O <=> 1,2-Dihydroxy-5-(methylthio)pent-1-en-3-one + Orthophosphate (R07395, EC 3.1.3.77). Catalysed by enolase-phosphatase E1: ENOPH1 (141517487).
10. 1,2-Dihydroxy-5-(methylthio)pent-1-en-3-one <=> 4-Methylthio-2-oxobutanoic acid. 1,2-Dihydroxy-5-(methylthio)pent-1-en-3-one + Oxygen <=> 4-Methylthio-2-oxobutanoic acid + Formate (R07364, EC 1.13.11.54). Catalysed by 1,2-dihydroxy-3-keto-5-methylthiopentene dioxygenase: ADI1 (141504527).
11. 4-Methylthio-2-oxobutanoic acid <=> L-Methionine. 4-Methylthio-2-oxobutanoic acid + L-Glutamate <=> L-Methionine + 2-Oxoglutarate (R07396, EC 2.6.1.5). Catalysed by tyrosine aminotransferase: TAT (141497190).

## Leucine degradation, leucine => acetoacetate + acetyl-CoA (module M00036, complete in this genome)
1. L-Leucine <=> 4-Methyl-2-oxopentanoate. L-Leucine + 2-Oxoglutarate <=> 4-Methyl-2-oxopentanoate + L-Glutamate (R01090, EC 2.6.1.42). Catalysed by branched-chain amino acid aminotransferase: BCAT1 (141493220), BCAT2 (141509914).
2. 4-Methyl-2-oxopentanoate + Enzyme N6-(lipoyl)lysine => [Dihydrolipoyllysine-residue (2-methylpropanoyl)transferase] S-(3-methylbutanoyl)dihydrolipoyllysine. 4-Methyl-2-oxopentanoate + Thiamin diphosphate <=> 3-Methyl-1-hydroxybutyl-ThPP + CO2 (R07601, EC 1.2.4.4). Catalysed by 2-oxoisovalerate dehydrogenase E1 component subunit alpha: BCKDHA (141509533); 2-oxoisovalerate dehydrogenase E1 component subunit beta: BCKDHB (141523855). Then: 3-Methyl-1-hydroxybutyl-ThPP + Enzyme N6-(lipoyl)lysine <=> [Dihydrolipoyllysine-residue (2-methylpropanoyl)transferase] S-(3-methylbutanoyl)dihydrolipoyllysine + Thiamin diphosphate (R07602, EC 1.2.4.4). Catalysed by 2-oxoisovalerate dehydrogenase E1 component subunit alpha: BCKDHA; 2-oxoisovalerate dehydrogenase E1 component subunit beta: BCKDHB.
3. [Dihydrolipoyllysine-residue (2-methylpropanoyl)transferase] S-(3-methylbutanoyl)dihydrolipoyllysine <=> 3-Methylbutanoyl-CoA + Enzyme N6-(dihydrolipoyl)lysine. 3-Methylbutanoyl-CoA + Enzyme N6-(dihydrolipoyl)lysine <=> CoA + [Dihydrolipoyllysine-residue (2-methylpropanoyl)transferase] S-(3-methylbutanoyl)dihydrolipoyllysine (R04097, EC 2.3.1.168). Catalysed by 2-oxoisovalerate dehydrogenase E2 component (dihydrolipoyl transacylase): DBT (141488294).
4. Enzyme N6-(dihydrolipoyl)lysine <=> Enzyme N6-(lipoyl)lysine. Reaction R07618 (DLD), as in step 6 of module M00009.
5. From the product of step 3: 3-Methylbutanoyl-CoA <=> 3-Methylcrotonyl-CoA. 3-Methylbutanoyl-CoA + FAD <=> 3-Methylcrotonyl-CoA + FADH2 (R04095, EC 1.3.8.7). Catalysed by acyl-CoA dehydrogenase: 141512319.
6. 3-Methylcrotonyl-CoA <=> 3-Methylglutaconyl-CoA. ATP + 3-Methylcrotonyl-CoA + HCO3- <=> ADP + Orthophosphate + 3-Methylglutaconyl-CoA (R04138, EC 6.4.1.4). Catalysed by 3-methylcrotonyl-CoA carboxylase alpha subunit: MCCC1 (141490768); 3-methylcrotonyl-CoA carboxylase beta subunit: MCCC2 (141502766), 141512347.
7. 3-Methylglutaconyl-CoA <=> (S)-3-Hydroxy-3-methylglutaryl-CoA. (S)-3-Hydroxy-3-methylglutaryl-CoA <=> 3-Methylglutaconyl-CoA + H2O (R02085, EC 4.2.1.18). Catalysed by methylglutaconyl-CoA hydratase: AUH (141497869).
8. (S)-3-Hydroxy-3-methylglutaryl-CoA <=> Acetoacetate. (S)-3-Hydroxy-3-methylglutaryl-CoA <=> Acetyl-CoA + Acetoacetate (R01360, EC 4.1.3.4). Catalysed by hydroxymethylglutaryl-CoA lyase: HMGCL (141508989), HMGCLL1 (141523778).

## Gluconeogenesis, oxaloacetate => fructose-6P (module M00003, complete in this genome)
1. Oxaloacetate <=> Phosphoenolpyruvate. GTP + Oxaloacetate <=> GDP + Phosphoenolpyruvate + CO2 (R00431, EC 4.1.1.32). Catalysed by phosphoenolpyruvate carboxykinase (GTP): PCK1 (141504926), PCK2 (141521863). Alternatively: ITP + Oxaloacetate <=> IDP + Phosphoenolpyruvate + CO2 (R00726, EC 4.1.1.32). Catalysed by phosphoenolpyruvate carboxykinase (GTP): PCK1, PCK2.
2. Phosphoenolpyruvate <=> 2-Phospho-D-glycerate. Reaction R00658 (141509196, ENO3, ENO4), as in step 9 of module M00001.
3. 2-Phospho-D-glycerate <=> 3-Phospho-D-glycerate. Reaction R01518 (PGAM2, PGAM1, BPGM), as in step 8 of module M00001.
4. 3-Phospho-D-glycerate <=> 3-Phospho-D-glyceroyl phosphate. Reaction R01512 (PGK1), as in step 7 of module M00001.
5. 3-Phospho-D-glyceroyl phosphate <=> D-Glyceraldehyde 3-phosphate. Reaction R01061 (141489880, 141514165, 141516541, GAPDHS), as in step 6 of module M00001.
6. D-Glyceraldehyde 3-phosphate <=> Glycerone phosphate. Reaction R01015 (TPI1), as in step 5 of module M00001.
7. Glycerone phosphate + D-Glyceraldehyde 3-phosphate <=> D-Fructose 1,6-bisphosphate. Reaction R01068 (ALDOC, ALDOA, ALDOB, 141511115), as in step 4 of module M00001.
8. D-Fructose 1,6-bisphosphate <=> D-Fructose 6-phosphate. D-Fructose 1,6-bisphosphate + H2O <=> D-Fructose 6-phosphate + Orthophosphate (R00762, EC 3.1.3.11). Catalysed by fructose-1,6-bisphosphatase I: FBP2 (141497950), FBP1 (141498211).

## Adenine ribonucleotide degradation, AMP => Urate (module M00958, complete in this genome)
1. AMP <=> IMP. AMP + H2O <=> IMP + Ammonia (R00181, EC 3.5.4.6). Catalysed by AMP deaminase: AMPD2 (141488355), AMPD1 (141488433), AMPD3 (141518353).
2. IMP <=> Inosine. IMP + H2O <=> Inosine + Orthophosphate (R01126, EC 3.1.3.5). Catalysed by 5'-nucleotidase: NT5M (141502323), NT5C1A (141508746), NT5DC4 (141513169), 141518609, NT5C2 (141521336); 5'-nucleotidase: NT5E (141487655).
3. From the substrate of step 1: AMP <=> Adenosine. AMP + H2O <=> Adenosine + Orthophosphate (R00183, EC 3.1.3.5). Catalysed by 5'-nucleotidase: NT5M, NT5C1A, NT5DC4, 141518609, NT5C2; 5'-nucleotidase: NT5E.
4. Adenosine <=> Inosine. Adenosine + H2O <=> Inosine + Ammonia (R01560, EC 3.5.4.4). Catalysed by adenosine deaminase: ADA (141504818); adenosine deaminase CECR1: ADA2 (141493510).
5. Inosine <=> Hypoxanthine. Inosine + Orthophosphate <=> Hypoxanthine + alpha-D-Ribose 1-phosphate (R01863, EC 2.4.2.1). Catalysed by purine-nucleoside phosphorylase: PNP (141521946).
6. Hypoxanthine <=> Xanthine. Hypoxanthine + NAD+ + H2O <=> Xanthine + NADH + H+ (R01768, EC 1.17.1.4). Catalysed by xanthine dehydrogenase/oxidase: XDH (141504574). Alternatively: Hypoxanthine + Oxygen + H2O <=> Xanthine + Hydrogen peroxide (R01769, EC 1.17.3.2). Catalysed by xanthine dehydrogenase/oxidase: XDH.
7. Xanthine <=> Urate. Xanthine + NAD+ + H2O <=> Urate + NADH + H+ (R02103, EC 1.17.1.4). Catalysed by xanthine dehydrogenase/oxidase: XDH. Alternatively: Xanthine + H2O + Oxygen <=> Urate + Hydrogen peroxide (R02107, EC 1.17.3.2). Catalysed by xanthine dehydrogenase/oxidase: XDH.

## Deoxyribonucleotide biosynthesis, ADP/GDP/CDP/UDP => dATP/dGTP/dCTP/dUTP (module M00053, complete in this genome)
1. ADP <=> dADP. dADP + Thioredoxin disulfide + H2O <=> Thioredoxin + ADP (R02017, EC 1.17.4.1). Catalysed by ribonucleoside-diphosphate reductase subunit M1: RRM1 (141508588); ribonucleoside-diphosphate reductase subunit M2: RRM2B (141497911), RRM2 (141504637).
2. dADP <=> dATP. ATP + dADP <=> ADP + dATP (R01137, EC 2.7.4.6). Catalysed by nucleoside-diphosphate kinase: NME4 (141495564), 141501727, NME7 (141512761), 141513661, NME1 (141513662), NME6 (141515590).
3. New starting compound: GDP <=> dGDP. dGDP + Thioredoxin disulfide + H2O <=> GDP + Thioredoxin (R02019, EC 1.17.4.1). Catalysed by ribonucleoside-diphosphate reductase subunit M1: RRM1; ribonucleoside-diphosphate reductase subunit M2: RRM2B, RRM2.
4. dGDP <=> dGTP. ATP + dGDP <=> ADP + dGTP (R01857, EC 2.7.4.6). Catalysed by nucleoside-diphosphate kinase: NME4, 141501727, NME7, 141513661, NME1, NME6.
5. New starting compound: CDP <=> dCDP. dCDP + Thioredoxin disulfide + H2O <=> Thioredoxin + CDP (R02024, EC 1.17.4.1). Catalysed by ribonucleoside-diphosphate reductase subunit M1: RRM1; ribonucleoside-diphosphate reductase subunit M2: RRM2B, RRM2.
6. dCDP <=> dCTP. ATP + dCDP <=> ADP + dCTP (R02326, EC 2.7.4.6). Catalysed by nucleoside-diphosphate kinase: NME4, 141501727, NME7, 141513661, NME1, NME6.
7. New starting compound: UDP <=> dUDP. dUDP + Thioredoxin disulfide + H2O <=> Thioredoxin + UDP (R02018, EC 1.17.4.1). Catalysed by ribonucleoside-diphosphate reductase subunit M1: RRM1; ribonucleoside-diphosphate reductase subunit M2: RRM2B, RRM2.
8. dUDP <=> dUTP. ATP + dUDP <=> ADP + dUTP (R02331, EC 2.7.4.6). Catalysed by nucleoside-diphosphate kinase: NME4, 141501727, NME7, 141513661, NME1, NME6.

## Glucuronate pathway (uronate pathway) (module M00014, complete in this genome)
1. UDP-glucose <=> UDP-glucuronate. UDP-glucose + H2O + 2 NAD+ <=> UDP-glucuronate + 2 NADH + 2 H+ (R00286, EC 1.1.1.22). Catalysed by UDPglucose 6-dehydrogenase: UGDH (141517995).
2. UDP-glucuronate <=> beta-D-Glucuronoside. UDP-glucuronate + ROH <=> UDP + beta-D-Glucuronoside (R01383, EC 2.4.1.17). Catalysed by glucuronosyltransferase: 141517876.
3. beta-D-Glucuronoside <=> D-Glucuronate. H2O + beta-D-Glucuronoside <=> D-Glucuronate + Alcohol (R01478, EC 3.2.1.31). Catalysed by beta-glucuronidase: GUSB (141488881); klotho: KL (141507914).
4. D-Glucuronate <=> L-Gulonate. L-Gulonate + NADP+ <=> D-Glucuronate + NADPH + H+ (R01481, EC 1.1.1.2). Catalysed by alcohol dehydrogenase (NADP+): AKR1A1 (141512542).
5. L-Gulonate <=> 3-Dehydro-L-gulonate. L-Gulonate + NAD+ <=> 3-Dehydro-L-gulonate + NADH + H+ (R02640, EC 1.1.1.45). Catalysed by L-gulonate 3-dehydrogenase: CRYL1 (141508003).
6. 3-Dehydro-L-gulonate <=> L-Xylulose. Reaction R01905.
7. L-Xylulose <=> Xylitol. Xylitol + NADP+ <=> L-Xylulose + NADPH + H+ (R01904, EC 1.1.1.10). Catalysed by L-xylulose reductase: DCXR (141514227).
8. Xylitol <=> D-Xylulose. Xylitol + NAD+ <=> D-Xylulose + NADH + H+ (R01896, EC 1.1.1.14). Catalysed by L-iditol 2-dehydrogenase: SORD (141522146).
9. D-Xylulose <=> D-Xylulose 5-phosphate. ATP + D-Xylulose <=> ADP + D-Xylulose 5-phosphate (R01639, EC 2.7.1.17). Catalysed by xylulokinase: XYLB (141496137).

## N-glycan biosynthesis, complex type (module M00075, complete in this genome)
1. (GlcNAc)3 (Man)5 (Asn)1 <=> (GlcNAc)3 (Man)3 (Asn)1. G00013 + 2 H2O <=> G00014 + 2 alpha-D-Mannose (R05984, EC 3.2.1.114). Catalysed by alpha-mannosidase II: MAN2A1 (141497305), 141500445, MAN2A2 (141521459).
2. (GlcNAc)3 (Man)3 (Asn)1 <=> (GlcNAc)4 (Man)3 (Asn)1. UDP-N-acetyl-D-glucosamine + G00014 <=> UDP + G00015 (R05985, EC 2.4.1.143). Catalysed by alpha-1,6-mannosyl-glycoprotein beta-1,2-N-acetylglucosaminyltransferase: MGAT2 (141522520).
3. (GlcNAc)4 (Man)3 (Asn)1 <=> (GlcNAc)5 (Man)3 (Asn)1. UDP-N-acetyl-D-glucosamine + G00015 <=> UDP + G00019 (R05986, EC 2.4.1.144). Catalysed by beta-1,4-mannosyl-glycoprotein beta-1,4-N-acetylglucosaminyltransferase: MGAT3 (141515426).
4. From the product of step 2: (GlcNAc)4 (Man)3 (Asn)1 <=> (GlcNAc)5 (Man)3 (Asn)1. UDP-N-acetyl-D-glucosamine + G00015 <=> UDP + G00020 (R05987, EC 2.4.1.145). Catalysed by alpha-1,3-mannosylglycoprotein beta-1,4-N-acetylglucosaminyltransferase A/B: MGAT4B (141505901), MGAT4A (141506726).
5. (GlcNAc)5 (Man)3 (Asn)1 <=> (GlcNAc)6 (Man)3 (Asn)1. UDP-N-acetyl-D-glucosamine + G00020 <=> UDP + G00021 (R05991, EC 2.4.1.155). Catalysed by alpha-1,3(6)-mannosylglycoprotein beta-1,6-N-acetyl-glucosaminyltransferase: MGAT5 (141507417); mannosyl alpha-1,6-glycoprotein beta-1,6-N-acetyl-glucosaminyltransferase, isozyme B: MGAT5B (141512102).
6. (GlcNAc)6 (Man)3 (Asn)1 <=> (GlcNAc)7 (Man)3 (Asn)1. Reaction R05992.
7. From the product of step 2: (GlcNAc)4 (Man)3 (Asn)1 <=> Core fucose. GDP-L-fucose + G00015 <=> GDP + Core fucose (R05988, EC 2.4.1.68). Catalysed by glycoprotein 6-alpha-L-fucosyltransferase: FUT8 (141522574).
8. Core fucose <=> (Gal)2 (GlcNAc)4 (LFuc)1 (Man)3 (Asn)1. 2 UDP-D-galactose + Core fucose <=> 2 UDP + G00017 (R05989, EC 2.4.1.38). Catalysed by beta-1,4-galactosyltransferase 1: B4GALT1 (141498995); beta-1,4-galactosyltransferase 2: B4GALT2 (141512570); beta-1,4-galactosyltransferase 3: B4GALT3 (141488230), 141509746.
9. (Gal)2 (GlcNAc)4 (LFuc)1 (Man)3 (Asn)1 <=> DS 3. 2 CMP-N-acetylneuraminate + G00017 <=> 2 CMP + DS 3 (R05990, EC 2.4.3.1). Catalysed by beta-galactoside alpha-2,6-sialyltransferase (sialyltransferase 1): ST6GAL1 (141488989).

## beta-Oxidation, peroxisome, VLCFA (module M00861, complete in this genome)
1. (6Z,9Z,12Z,15Z,18Z,21Z)-Tetracosahexaenoyl-CoA => (2E,6Z,9Z,12Z,15Z,18Z,21Z)-Tetracosaheptaenoyl-CoA. (6Z,9Z,12Z,15Z,18Z,21Z)-Tetracosahexaenoyl-CoA + Oxygen <=> (2E,6Z,9Z,12Z,15Z,18Z,21Z)-Tetracosaheptaenoyl-CoA + Hydrogen peroxide (R07934, EC 1.3.3.6). Catalysed by acyl-CoA oxidase: 141492021, ACOX1.
2. (2E,6Z,9Z,12Z,15Z,18Z,21Z)-Tetracosaheptaenoyl-CoA => (3R,6Z,9Z,12Z,15Z,18Z,21Z)-3-Hydroxytetracosahexaenoyl-CoA. (3R,6Z,9Z,12Z,15Z,18Z,21Z)-3-Hydroxytetracosahexaenoyl-CoA <=> (2E,6Z,9Z,12Z,15Z,18Z,21Z)-Tetracosaheptaenoyl-CoA + H2O (R07935, EC 4.2.1.119). Catalysed by (3R)-3-hydroxyacyl-CoA dehydrogenase / 3a,7a,12a-trihydroxy-5b-cholest-24-enoyl-CoA hydratase / enoyl-CoA hydratase 2: HSD17B4 (141497980).
3. (3R,6Z,9Z,12Z,15Z,18Z,21Z)-3-Hydroxytetracosahexaenoyl-CoA => (6Z,9Z,12Z,15Z,18Z,21Z)-3-Oxotetracosahexaenoyl-CoA. (3R,6Z,9Z,12Z,15Z,18Z,21Z)-3-Hydroxytetracosahexaenoyl-CoA + NAD+ <=> (6Z,9Z,12Z,15Z,18Z,21Z)-3-Oxotetracosahexaenoyl-CoA + NADH + H+ (R07936, EC 1.1.1.-). Catalysed by (3R)-3-hydroxyacyl-CoA dehydrogenase / 3a,7a,12a-trihydroxy-5b-cholest-24-enoyl-CoA hydratase / enoyl-CoA hydratase 2: HSD17B4.
4. (6Z,9Z,12Z,15Z,18Z,21Z)-3-Oxotetracosahexaenoyl-CoA => (4Z,7Z,10Z,13Z,16Z,19Z)-Docosahexaenoyl-CoA. (4Z,7Z,10Z,13Z,16Z,19Z)-Docosahexaenoyl-CoA + Acetyl-CoA <=> CoA + (6Z,9Z,12Z,15Z,18Z,21Z)-3-Oxotetracosahexaenoyl-CoA (R07937, EC 2.3.1.16, 2.3.1.176). Catalysed by acetyl-CoA acyltransferase 1: ACAA1; sterol carrier protein 2: SCP2 (141512455).
5. New starting compound: (6Z,9Z,12Z,15Z,18Z)-Tetracosapentaenoyl-CoA => (2E,6Z,9Z,12Z,15Z,18Z)-Tetracosahexaenoyl-CoA. (6Z,9Z,12Z,15Z,18Z)-Tetracosapentaenoyl-CoA + Oxygen <=> (2E,6Z,9Z,12Z,15Z,18Z)-Tetracosahexaenoyl-CoA + Hydrogen peroxide (R07950, EC 1.3.3.6). Catalysed by acyl-CoA oxidase: 141492021, ACOX1.
6. (2E,6Z,9Z,12Z,15Z,18Z)-Tetracosahexaenoyl-CoA => (3R,6Z,9Z,12Z,15Z,18Z)-3-Hydroxytetracosapentaenoyl-CoA. (3R,6Z,9Z,12Z,15Z,18Z)-3-Hydroxytetracosapentaenoyl-CoA <=> (2E,6Z,9Z,12Z,15Z,18Z)-Tetracosahexaenoyl-CoA + H2O (R07951, EC 4.2.1.119). Catalysed by (3R)-3-hydroxyacyl-CoA dehydrogenase / 3a,7a,12a-trihydroxy-5b-cholest-24-enoyl-CoA hydratase / enoyl-CoA hydratase 2: HSD17B4.
7. (3R,6Z,9Z,12Z,15Z,18Z)-3-Hydroxytetracosapentaenoyl-CoA => (6Z,9Z,12Z,15Z,18Z)-3-Oxotetracosapentaenoyl-CoA. (3R,6Z,9Z,12Z,15Z,18Z)-3-Hydroxytetracosapentaenoyl-CoA + NAD+ <=> (6Z,9Z,12Z,15Z,18Z)-3-Oxotetracosapentaenoyl-CoA + NADH + H+ (R07952, EC 1.1.1.-). Catalysed by (3R)-3-hydroxyacyl-CoA dehydrogenase / 3a,7a,12a-trihydroxy-5b-cholest-24-enoyl-CoA hydratase / enoyl-CoA hydratase 2: HSD17B4.
8. (6Z,9Z,12Z,15Z,18Z)-3-Oxotetracosapentaenoyl-CoA => (4Z,7Z,10Z,13Z,16Z)-Docosapentaenoyl-CoA. (4Z,7Z,10Z,13Z,16Z)-Docosapentaenoyl-CoA + Acetyl-CoA <=> CoA + (6Z,9Z,12Z,15Z,18Z)-3-Oxotetracosapentaenoyl-CoA (R07953, EC 2.3.1.16, 2.3.1.176). Catalysed by acetyl-CoA acyltransferase 1: ACAA1; sterol carrier protein 2: SCP2.

## Heme biosynthesis, animals and fungi, glycine => heme (module M00868, complete in this genome)
1. Glycine <=> 5-Aminolevulinate. Succinyl-CoA + Glycine <=> 5-Aminolevulinate + CoA + CO2 (R00830, EC 2.3.1.37). Catalysed by 5-aminolevulinate synthase: ALAS1 (141496056), ALAS2 (141500604).
2. 5-Aminolevulinate <=> Porphobilinogen. 2 5-Aminolevulinate <=> Porphobilinogen + 2 H2O (R00036, EC 4.2.1.24). Catalysed by porphobilinogen synthase: ALAD (141505352).
3. Porphobilinogen <=> Hydroxymethylbilane. 4 Porphobilinogen + H2O <=> Hydroxymethylbilane + 4 Ammonia (R00084, EC 2.5.1.61). Catalysed by hydroxymethylbilane synthase: HMBS (141507513), 141517505.
